blankName (bioengtaltech/eciYali5-GEM): Transport, ER membrane to lipid particle
Organism: Yarrowia lipolytica CLIB122
48 reactions.

- laurate [endoplasmic reticulum membrane] => laurate [lipid particle]. laurate transport, ER membrane-lipid particle, no gene assigned.
- laurate [lipid particle] => laurate [endoplasmic reticulum membrane]. laurate transport, ER membrane-lipid particle (reversible), no gene assigned.
- myristate [endoplasmic reticulum membrane] => myristate [lipid particle]. myristate transport, ER membrane-lipid particle, no gene assigned.
- myristate [lipid particle] => myristate [endoplasmic reticulum membrane]. myristate transport, ER membrane-lipid particle (reversible), no gene assigned.
- lignoceric acid [endoplasmic reticulum membrane] => lignoceric acid [lipid particle]. lignoceric acid transport, ER membrane-lipid particle, no gene assigned.
- lignoceric acid [lipid particle] => lignoceric acid [endoplasmic reticulum membrane]. lignoceric acid transport, ER membrane-lipid particle (reversible), no gene assigned.
- cerotic acid [endoplasmic reticulum membrane] => cerotic acid [lipid particle]. cerotic acid transport, ER membrane-lipid particle, no gene assigned.
- cerotic acid [lipid particle] => cerotic acid [endoplasmic reticulum membrane]. cerotic acid transport, ER membrane-lipid particle (reversible), no gene assigned.
- triglyceride [endoplasmic reticulum membrane] => triglyceride [lipid particle]. TAG transport, ER membrane-lipid particle, no gene assigned.
- triglyceride [lipid particle] => triglyceride [endoplasmic reticulum membrane]. TAG transport, ER membrane-lipid particle (reversible), no gene assigned.
- episterol [endoplasmic reticulum membrane] => episterol [lipid particle]. episterol transport, ER membrane-lipid particle, no gene assigned.
- episterol [lipid particle] => episterol [endoplasmic reticulum membrane]. episterol transport, ER membrane-lipid particle (reversible), no gene assigned.
- fecosterol [endoplasmic reticulum membrane] => fecosterol [lipid particle]. fecosterol transport, ER membrane-lipid particle, no gene assigned.
- fecosterol [lipid particle] => fecosterol [endoplasmic reticulum membrane]. fecosterol transport, ER membrane-lipid particle (reversible), no gene assigned.
- lanosterol [endoplasmic reticulum membrane] => lanosterol [lipid particle]. lanosterol transport, ER membrane-lipid particle, no gene assigned.
- lanosterol [lipid particle] => lanosterol [endoplasmic reticulum membrane]. lanosterol transport, ER membrane-lipid particle (reversible), no gene assigned.
- zymosterol [endoplasmic reticulum membrane] => zymosterol [lipid particle]. zymosterol transport, ER membrane-lipid particle, no gene assigned.
- zymosterol [lipid particle] => zymosterol [endoplasmic reticulum membrane]. zymosterol transport, ER membrane-lipid particle (reversible), no gene assigned.
- ergosteryl palmitoleate [endoplasmic reticulum membrane] => ergosteryl palmitoleate [lipid particle]. ergosteryl palmitoleate transport, ER membrane-lipid particle, no gene assigned.
- ergosteryl palmitoleate [lipid particle] => ergosteryl palmitoleate [endoplasmic reticulum membrane]. ergosteryl palmitoleate transport, ER membrane-lipid particle (reversible), no gene assigned.
- ergosteryl oleate [endoplasmic reticulum membrane] => ergosteryl oleate [lipid particle]. ergosteryl oleate transport, ER membrane-lipid particle, no gene assigned.
- ergosteryl oleate [lipid particle] => ergosteryl oleate [endoplasmic reticulum membrane]. ergosteryl oleate transport, ER membrane-lipid particle (reversible), no gene assigned.
- episteryl palmitoleate [endoplasmic reticulum membrane] => episteryl palmitoleate [lipid particle]. episteryl palmitoleate transport, ER membrane-lipid particle, no gene assigned.
- episteryl palmitoleate [lipid particle] => episteryl palmitoleate [endoplasmic reticulum membrane]. episteryl palmitoleate transport, ER membrane-lipid particle (reversible), no gene assigned.
- episteryl oleate [endoplasmic reticulum membrane] => episteryl oleate [lipid particle]. episteryl oleate transport, ER membrane-lipid particle, no gene assigned.
- episteryl oleate [lipid particle] => episteryl oleate [endoplasmic reticulum membrane]. episteryl oleate transport, ER membrane-lipid particle (reversible), no gene assigned.
- fecosteryl palmitoleate [endoplasmic reticulum membrane] => fecosteryl palmitoleate [lipid particle]. fecosteryl palmitoleate transport, ER membrane-lipid particle, no gene assigned.
- fecosteryl palmitoleate [lipid particle] => fecosteryl palmitoleate [endoplasmic reticulum membrane]. fecosteryl palmitoleate transport, ER membrane-lipid particle (reversible), no gene assigned.
- fecosteryl oleate [endoplasmic reticulum membrane] => fecosteryl oleate [lipid particle]. fecosteryl oleate transport, ER membrane-lipid particle, no gene assigned.
- fecosteryl oleate [lipid particle] => fecosteryl oleate [endoplasmic reticulum membrane]. fecosteryl oleate transport, ER membrane-lipid particle (reversible), no gene assigned.
- lanosteryl palmitoleate [endoplasmic reticulum membrane] => lanosteryl palmitoleate [lipid particle]. lanosteryl palmitoleate transport, ER membrane-lipid particle, no gene assigned.
- lanosteryl palmitoleate [lipid particle] => lanosteryl palmitoleate [endoplasmic reticulum membrane]. lanosteryl palmitoleate transport, ER membrane-lipid particle (reversible), no gene assigned.
- lanosteryl oleate [endoplasmic reticulum membrane] => lanosteryl oleate [lipid particle]. lanosteryl oleate transport, ER membrane-lipid particle, no gene assigned.
- lanosteryl oleate [lipid particle] => lanosteryl oleate [endoplasmic reticulum membrane]. lanosteryl oleate transport, ER membrane-lipid particle (reversible), no gene assigned.
- zymosteryl palmitoleate [endoplasmic reticulum membrane] => zymosteryl palmitoleate [lipid particle]. zymosteryl palmitoleate transport, ER membrane-lipid particle, no gene assigned.
- zymosteryl palmitoleate [lipid particle] => zymosteryl palmitoleate [endoplasmic reticulum membrane]. zymosteryl palmitoleate transport, ER membrane-lipid particle (reversible), no gene assigned.
- zymosteryl oleate [endoplasmic reticulum membrane] => zymosteryl oleate [lipid particle]. zymosteryl oleate transport, ER membrane-lipid particle, no gene assigned.
- zymosteryl oleate [lipid particle] => zymosteryl oleate [endoplasmic reticulum membrane]. zymosteryl oleate transport, ER membrane-lipid particle (reversible), no gene assigned.
- phosphatidylcholine [endoplasmic reticulum membrane] => phosphatidylcholine [lipid particle]. phosphatidylcholine transport, ER membrane-lipid particle, no gene assigned.
- phosphatidylcholine [lipid particle] => phosphatidylcholine [endoplasmic reticulum membrane]. phosphatidylcholine transport, ER membrane-lipid particle (reversible), no gene assigned.
- phosphatidylethanolamine [endoplasmic reticulum membrane] => phosphatidylethanolamine [lipid particle]. phosphatidylethanolamine transport, ER membrane-lipid particle, no gene assigned.
- phosphatidylethanolamine [lipid particle] => phosphatidylethanolamine [endoplasmic reticulum membrane]. phosphatidylethanolamine transport, ER membrane-lipid particle (reversible), no gene assigned.
- 1-acylglycerophosphocholine [endoplasmic reticulum membrane] => 1-acylglycerophosphocholine [lipid particle]. 1-acylglycerophosphocholine transport, ER membrane-lipid particle, no gene assigned.
- 1-acylglycerophosphocholine [lipid particle] => 1-acylglycerophosphocholine [endoplasmic reticulum membrane]. 1-acylglycerophosphocholine transport, ER membrane-lipid particle (reversible), no gene assigned.
- 1-acylglycerophosphoethanolamine [endoplasmic reticulum membrane] => 1-acylglycerophosphoethanolamine [lipid particle]. 1-acylglycerophosphoethanolamine transport, ER membrane-lipid particle, no gene assigned.
- 1-acylglycerophosphoethanolamine [lipid particle] => 1-acylglycerophosphoethanolamine [endoplasmic reticulum membrane]. 1-acylglycerophosphoethanolamine transport, ER membrane-lipid particle (reversible), no gene assigned.
- phosphatidate [lipid particle] => phosphatidate [endoplasmic reticulum membrane]. phosphatidate transport, lipid particle-ER membrane, no gene assigned.
- phosphatidate [endoplasmic reticulum membrane] => phosphatidate [lipid particle]. phosphatidate transport, lipid particle-ER membrane (reversible), no gene assigned.